A KEGG organism pathway
Organism: Trueperella bialowiezensis (Prokaryotes > Bacteria > Actinomycetota > Trueperella)
The steps and any description are KEGG's general ones. This genome's genes are matched to them by orthology.

## Reaction sequence 1
Step 1: alpha-D-Glucose => alpha-D-Glucose 6-phosphate. ATP + alpha-D-Glucose <=> ADP + alpha-D-Glucose 6-phosphate (R01786, EC 2.7.1.2). Catalysed by glucokinase: glkA_1 (NCTC13354_01260), glkA_2 (NCTC13354_01455). Alternatively: Polyphosphate + alpha-D-Glucose <=> Polyphosphate + alpha-D-Glucose 6-phosphate (R02189, EC 2.7.1.63). Catalysed by polyphosphate glucokinase: ppgK_1 (NCTC13354_00233), ppgK_2 (NCTC13354_00510).
Step 2: alpha-D-Glucose 6-phosphate => D-Glucose 1-phosphate. D-Glucose 1-phosphate <=> alpha-D-Glucose 6-phosphate (R00959, EC 5.4.2.2). Catalysed by phosphoglucomutase: pgm (NCTC13354_01165).
Step 3: D-Glucose 1-phosphate => UDP-glucose. UTP + D-Glucose 1-phosphate <=> Diphosphate + UDP-glucose (R00289, EC 2.7.7.9). Catalysed by UTP--glucose-1-phosphate uridylyltransferase: NCTC13354_01738.

## Reaction sequence 2
Step 1: D-Glucose 1-phosphate => dTDP-glucose. dTTP + D-Glucose 1-phosphate <=> Diphosphate + dTDP-glucose (R02328, EC 2.7.7.24). Catalysed by glucose-1-phosphate thymidylyltransferase: rmlA (NCTC13354_00605).
Step 2: dTDP-glucose => dTDP-4-oxo-6-deoxy-D-glucose. dTDP-glucose <=> dTDP-4-oxo-6-deoxy-D-glucose + H2O (R06513, EC 4.2.1.46). Catalysed by dTDP-glucose 4,6-dehydratase: rmlB (NCTC13354_00631).
Step 3: dTDP-4-oxo-6-deoxy-D-glucose <=> dTDP-4-dehydro-beta-L-rhamnose (R06514, EC 5.1.3.13). Catalysed by dTDP-4-dehydrorhamnose 3,5-epimerase: rmlC (NCTC13354_01860).
Step 4: dTDP-4-dehydro-beta-L-rhamnose => dTDP-L-rhamnose. dTDP-L-rhamnose + NADP+ <=> dTDP-4-dehydro-beta-L-rhamnose + NADPH + H+ (R02777, EC 1.1.1.133). Catalysed by dTDP-4-dehydrorhamnose reductase: strL (NCTC13354_00608).

## Reaction sequence 3
Step 1: D-Fructose 6-phosphate <=> D-Mannose 6-phosphate. D-Mannose 6-phosphate <=> D-Fructose 6-phosphate (R00772, EC 5.3.1.8). Catalysed by mannose-6-phosphate isomerase: manA (NCTC13354_00793).
Step 2: D-Mannose 6-phosphate <=> D-Mannose 1-phosphate (R01818, EC 5.4.2.8). Catalysed by phosphomannomutase: NCTC13354_01661.
Step 3: D-Mannose 1-phosphate => GDP-mannose. GTP + D-Mannose 1-phosphate <=> Diphosphate + GDP-mannose (R00885, EC 2.7.7.13). Catalysed by mannose-1-phosphate guanylyltransferase: manC1 (NCTC13354_01653).

## Reaction sequence 4 (genes listed for only part of it)
Step 1: D-Fructose 6-phosphate => D-Glucosamine 6-phosphate. Reaction R00768. No gene is listed for this step.
Step 2: D-Glucosamine 6-phosphate => alpha-D-Glucosamine 1-phosphate. alpha-D-Glucosamine 1-phosphate <=> D-Glucosamine 6-phosphate (R02060, EC 5.4.2.10). Catalysed by phosphoglucosamine mutase: glmM (NCTC13354_00503).
Step 3: alpha-D-Glucosamine 1-phosphate => N-Acetyl-alpha-D-glucosamine 1-phosphate. Acetyl-CoA + alpha-D-Glucosamine 1-phosphate <=> CoA + N-Acetyl-alpha-D-glucosamine 1-phosphate (R05332, EC 2.3.1.157). Catalysed by bifunctional UDP-N-acetylglucosamine pyrophosphorylase / glucosamine-1-phosphate N-acetyltransferase: glmU (NCTC13354_00725).
Step 4: N-Acetyl-alpha-D-glucosamine 1-phosphate => UDP-N-acetyl-alpha-D-glucosamine. UTP + N-Acetyl-alpha-D-glucosamine 1-phosphate <=> Diphosphate + UDP-N-acetyl-alpha-D-glucosamine (R00416, EC 2.7.7.23). Catalysed by bifunctional UDP-N-acetylglucosamine pyrophosphorylase / glucosamine-1-phosphate N-acetyltransferase: glmU.
Step 5: UDP-N-acetyl-alpha-D-glucosamine => UDP-N-acetyl-3-(1-carboxyvinyl)-D-glucosamine. Phosphoenolpyruvate + UDP-N-acetyl-alpha-D-glucosamine <=> UDP-N-acetyl-3-(1-carboxyvinyl)-D-glucosamine + Orthophosphate (R00660, EC 2.5.1.7). Catalysed by UDP-N-acetylglucosamine 1-carboxyvinyltransferase: murAA (NCTC13354_01757).
Step 6: UDP-N-acetyl-3-(1-carboxyvinyl)-D-glucosamine => UDP-N-acetylmuramate. UDP-N-acetylmuramate + NAD+ <=> UDP-N-acetyl-3-(1-carboxyvinyl)-D-glucosamine + NADH + H+ (R03191, EC 1.3.1.98). Catalysed by UDP-N-acetylmuramate dehydrogenase: murB (NCTC13354_00578). Alternatively: UDP-N-acetylmuramate + NADP+ <=> UDP-N-acetyl-3-(1-carboxyvinyl)-D-glucosamine + NADPH + H+ (R03192, EC 1.3.1.98). Catalysed by UDP-N-acetylmuramate dehydrogenase: murB.

## Further reactions
- UDP-2-acetamido-3-amino-2,3-dideoxy-alpha-D-glucuronate => UDP-2,3-diacetamido-2,3-dideoxy-alpha-D-glucuronate. Acetyl-CoA + UDP-2-acetamido-3-amino-2,3-dideoxy-alpha-D-glucuronate <=> CoA + UDP-2,3-diacetamido-2,3-dideoxy-alpha-D-glucuronate (R10100, EC 2.3.1.201). Catalysed by UDP-2-acetamido-3-amino-2,3-dideoxy-glucuronate N-acetyltransferase: dapH (NCTC13354_00628).
- UDP-glucose <=> UDP-alpha-D-galactose (R00291, EC 5.1.3.2). Catalysed by UDP-glucose 4-epimerase: galE (NCTC13354_01876).
- D-Glucose 1-phosphate => ADP-glucose. ATP + D-Glucose 1-phosphate <=> Diphosphate + ADP-glucose (R00948, EC 2.7.7.27). Catalysed by glucose-1-phosphate adenylyltransferase: glgC (NCTC13354_00025).
- alpha-D-Glucose 6-phosphate <=> D-Fructose 6-phosphate (R13199, EC 5.3.1.9). Catalysed by glucose-6-phosphate isomerase: pgi (NCTC13354_00459).
- D-Fructose => D-Fructose 6-phosphate. ATP + D-Fructose <=> ADP + D-Fructose 6-phosphate (R00760, EC 2.7.1.4). Catalysed by fructokinase: rbsK (NCTC13354_00688).

Name of this pathway: Biosynthesis of nucleotide sugars - Trueperella bialowiezensis
KEGG pathway tbw01250
Class: Pathway map

## Modules complete in this genome
- UDP-Glc biosynthesis, Glc => UDP-Glc (M00549)
- dTDP-L-Rha biosynthesis, Glc-1P => dTDP-L-Rha (M00793)
- GDP-Man biosynthesis, Fru-6P => GDP-Man (M01000)
